Histidine metabolism in Candidatus Gastranaerophilales bacterium MH_37
Subsystem of 1906168.0 (lanl/friendlyNets), a genome-scale metabolic model of Candidatus Gastranaerophilales bacterium MH_37. It holds 8 reactions and 7 genes.
The model file names no subsystems; reactions are grouped by the subsystem or pathway that their identifiers have in BiGG, VMH, KEGG or MetaCyc, so a group may be only a fragment of its pathway.

- ATP + PRPP → Phosphoribosyl-ATP + PPi + H+ in the cytosol. 1-(5-phospho-D-ribosyl)-ATP:diphosphate phospho-alpha-D-ribosyl-transferase (EC 2.4.2.17), encoded by MCX4275540.1.
- H2O + Phosphoribosyl-ATP → PPi + 2 H+ + Phosphoribosyl-AMP in the cytosol. Phosphoribosyl-ATP pyrophosphohydrolase (EC 3.6.1.31), encoded by MCX4275188.1.
- Phosphoribosyl-AMP + H2O ⇌ phosphoribosylformiminoaicar-phosphate in the cytosol. 1-(5-phospho-D-ribosyl)-AMP 1,6-hydrolase (EC 3.5.4.19), encoded by MCX4275188.1.
- L-Histidinol + NAD ⇌ L-Histidinal + NADH + H+ in the cytosol. L-Histidinol:NAD+ oxidoreductase (EC 1.1.1.23), encoded by MCX4275189.1.
- H2O + NAD + L-Histidinal → L-Histidine + NADH + 2 H+ in the cytosol. L-Histidinal:NAD+ oxidoreductase (EC 1.1.1.23), encoded by MCX4275189.1.
- phosphoribulosylformimino-AICAR-phosphate + L-Glutamine → D-erythro-imidazol-glycerol-phosphate + L-Glutamate + 2 H+ + AICAR in the cytosol. Imidazole-glycerol-3-phosphate synthase (EC 2.4.2.-, 4.1.3.-, 4.3.2.10), encoded by MCX4275556.1 or MCX4275274.1.
- D-erythro-imidazol-glycerol-phosphate → imidazole acetol-phosphate + H2O in the cytosol. D-erythro-1-(Imidazol-4-yl)glycerol 3-phosphate hydro-lyase (EC 4.2.1.19), encoded by MCX4276005.1.
- Imidazole acetaldehyde + H2O + NAD → 4-Imidazoleacetate + NADH + 2 H+ in the cytosol. Imidazole acetaldehyde:NAD+ oxidoreductase (EC 1.2.1.3), encoded by MCX4274520.1.